One subsystem of AGORA2 Staphylococcus aureus M0326, a genome-scale metabolic model of Staphylococcus aureus M0326, version 2.01: 3 reactions and 4 genes.

1. prephenate dehydrogenase, EC 1.3.1.12
   NAD+ + Prephenate → 3-(4-hydroxyphenyl)pyruvate + CO2 + NADH  (cytosol)
   Genes: 1157020.3.838_15.peg

2. Tyrosine Transaminase, EC 2.6.1.1, 2.6.1.5, 2.6.1.57, 2.6.1.9
   2-Oxoglutarate + L-tyrosine ⇌ 3-(4-hydroxyphenyl)pyruvate + L-glutamate  (cytosol)
   Genes: 1157020.3.1452_21.peg or 1157020.3.211_17.peg

3. PrephenateNADP+ oxidoreductase(decarboxylating), EC 1.3.1.13
   NADP+ + Prephenate → 3-(4-hydroxyphenyl)pyruvate + CO2 + NADPH  (cytosol)
   Genes: SYE_RS08395

Subsystem: Tyrosine metabolism